Phenylalanine metabolism - Bifidobacterium longum subsp. longum JDM301
KEGG pathway bll00360
Organism: Bifidobacterium longum subsp. longum JDM301 (Prokaryotes > Bacteria > Actinomycetota > Bifidobacterium)
The steps and any description are KEGG's general ones. This genome's genes are matched to them by orthology.
Class: Metabolism > Amino acid metabolism

## Reactions
  Phenylpyruvate <=> L-Phenylalanine. L-Phenylalanine + 2-Oxoglutarate <=> Phenylpyruvate + L-Glutamate (R00694, EC 2.6.1.1, 2.6.1.9). Catalysed by aspartate aminotransferase: BLJ_1824; histidinol-phosphate aminotransferase: BLJ_1329; aspartate aminotransferase: BLJ_0962.
